Organism: Bos taurus
Category: Metabolite Pathway / Metabolic
Propagated by homology from SMP0034186

Description
A triglyceride (TG, triacylglycerol, TAG, or triacylglyceride) is an ester derived from glycerol and three fatty acids. Triglycerides are the main constituents of body fat in humans and other animals, as well as vegetable fat. They are also present in the blood to enable the bidirectional transference of adipose fat and blood glucose from the liver, and are a major component of human skin oils. (Wikipedia) De novo biosynthesis of triglycerides is also known as the phosphatidic acid pathway, and it is mainly associated with the liver and adipose tissue. All membrane-localized enzymes are coloured dark green in the image. First, dihydroxyacetone phosphate (or glycerone phosphate) from glycolysis is used by the cytosolic enzyme glycerol-3-phosphate dehydrogenase [NAD(+)] to synthesize sn-glycerol 3-phosphate. Second, the mitochondrial outer membrane enzyme glycerol-3-phosphate acyltransferase esterifies an acyl-group to the sn-1 position of sn-glycerol 3-phosphate to form 1-acyl-sn-glycerol 3-phosphate (lysophosphatidic acid or LPA). The next three steps are localized to the endoplasmic reticulum membrane. The enzyme 1-acyl-sn-glycerol-3-phosphate acyltransferase converts LPA into phosphatidic acid (1,2-diacyl-sn-glycerol 3-phosphate) by esterifying an acyl-group to the sn-2 position of the glycerol backbone. Next, magnesium-dependent phosphatidate phosphatase catalyzes the conversion of phosphatidic acid into diacylglycerol. Last, the enzyme diacylglycerol O-acyltransferase synthesizes triacylglycerol from diacylglycerol and a fatty acyl-CoA.

Reactions among these elements
1. Dihydroxyacetone phosphate + NADH => Glycerol 3-phosphate + NAD; catalyst: Glycerol-3-phosphate dehydrogenase [NAD(+)], cytoplasmic (GPD1)
2. Eicosanoyl-CoA + Glycerol 3-phosphate => Coenzyme A + LysoPA(20:0/0:0); catalyst: Glycerol-3-phosphate acyltransferase (GNPAT)
3. LysoPA(20:0/0:0) + Isohexadecanoyl-CoA => Coenzyme A + PA(20:0/i-16:0); catalyst: 1-Acyl-sn-glycerol-3-phosphate acyltransferase (AGPAT1)
4. PA(20:0/i-16:0) + Water => DG(20:0/i-16:0/0:0) + Phosphate; catalyst: Phosphatidate phosphatase
5. DG(20:0/i-16:0/0:0) + Decanoyl-CoA => TG(20:0/i-16:0/10:0) + Coenzyme A; catalyst: Diacylglycerol O-acyltransferase

Proteins
Glycerol-3-phosphate dehydrogenase [NAD(+)], cytoplasmic (GPD1, Q5EA88)

Metabolites
Coenzyme A; Decanoyl-CoA; DG(20:0/i-16:0/0:0); Dihydroxyacetone phosphate; Eicosanoyl-CoA; Glycerol 3-phosphate; Hydrogen Ion; Isohexadecanoyl-CoA; LysoPA(20:0/0:0); NAD; NADH; PA(20:0/i-16:0); Phosphate; TG(20:0/i-16:0/10:0); Water

References
PMID 16305752, PMID 16276094, PMID 11860120, PMID 19393038, PMID 11827942, PMID 12077321

Pathway: De Novo Triacylglycerol Biosynthesis TG(20:0/i-16:0/10:0) (SMP0159899, PW161568)